One subsystem of AGORA2 Streptococcus mutans TCI 243, a genome-scale metabolic model of Streptococcus mutans TCI 243, version 2.01: 15 reactions and 14 genes.

reaction | equation | compartment | EC | gene rule | PMID
5-Hydroxy-L-Tryptophan Decarboxy-Lyase | 5-hydroxy-L-tryptophan + H+ => CO2 + Serotonin | cytosol | 4.1.1.28 | WP_019318178.1 or KAO_RS0103170 | -
5-Hydroxykynurenamine Decarboxy-Lyase | 5-hydroxykynurenine + H+ => 5-Hydroxykynurenamine + CO2 | cytosol | 4.1.1.28 | WP_019318178.1 or KAO_RS0103170 | -
Acetyl Coenzyme A C-Acetyltransferase | 2 Acetyl-CoA <=> Acetoacetyl-CoA + CoA | cytosol | 2.3.1.9 | - | -
anthranilate synthase | chorismate + L-glutamine => anthranilate + L-glutamate + H+ + Pyruvate | cytosol | 4.1.3.27 | KAO_RS0102350 and KAO_RS0102355 | -
anthranilate phosphoribosyltransferase | anthranilate + 5-Phospho-alpha-D-ribose 1-diphosphate => Diphosphate + N-(5-Phospho-D-ribosyl)anthranilate | cytosol | 2.4.2.18 | KAO_RS0102360 or trpD | -
phosphoribosylanthranilate isomerase | N-(5-Phospho-D-ribosyl)anthranilate <=> 1-(2-Carboxyphenylamino)-1-deoxy-D-ribulose 5-phosphate | cytosol | 5.3.1.24 | KAO_RS0102370 | -
indole-3-glycerol-phosphate synthase | 1-(2-Carboxyphenylamino)-1-deoxy-D-ribulose 5-phosphate + H+ => C-(3-Indolyl)-glycerol 3-phosphate + CO2 + H2O | cytosol | 4.1.1.48 | KAO_RS0102365 | -
tryptophan synthase (indoleglycerol phosphate) | C-(3-Indolyl)-glycerol 3-phosphate + L-serine => Glyceraldehyde 3-phosphate + H2O + L-tryptophan | cytosol | 4.2.1.20 | KAO_RS0102380 and KAO_RS0102375 | -
(1S,2R)-1-C-(indol-3-yl)glycerol 3-phosphate | C-(3-Indolyl)-glycerol 3-phosphate <=> Glyceraldehyde 3-phosphate + Indole | cytosol | 4.2.1.20 | KAO_RS0102380 and KAO_RS0102375 | -
tryptophan synthase (indole) | Indole + L-serine => H2O + L-tryptophan | cytosol | 4.2.1.122, 4.2.1.20 | KAO_RS0102375 and KAO_RS0102380 | -
L-Tryptophan Decarboxy-Lyase | H+ + L-tryptophan => CO2 + Tryptamine | cytosol | 4.1.1.28 | WP_019318178.1 or KAO_RS0103170 | -
anthranilate synthase 2 | chorismate + Ammonium => anthranilate + H2O + H+ + Pyruvate | cytosol | 4.1.3.27 | KAO_RS0102355 and KAO_RS0102350 | -
5-(2-Formylethyl)-4,6-dihydroxypicolinate: NADP+ Oxidoreductase | 5-(beta-Formylethyl)-4,6-dihydroxypicolinate + H2O + NADP+ <=> 5-(beta-Carboxyethyl)-4,6-dihydroxypicolinate + 2 H+ + NADPH | cytosol | - | KAO_RS0104370 or I6L88_RS04405 | -
5-(2-Formylethyl)-4,6-dihydroxypicolinate: NAD+ Oxidoreductase | 5-(beta-Formylethyl)-4,6-dihydroxypicolinate + H2O + NAD+ <=> 5-(beta-Carboxyethyl)-4,6-dihydroxypicolinate + 2 H+ + NADH | cytosol | - | I6L88_RS04405 or KAO_RS0104370 | -
3-Hydroxy-L-glutamate 1-carboxy-lyase | 3-Hydroxy-L-glutamate + H+ <=> 4-Amino-3-hydroxybutanoate + CO2 | cytosol | - | WP_002267507.1 or KAO_RS0100625 | -

Genes: WP_019318178.1, KAO_RS0103170, KAO_RS0102360, trpD, KAO_RS0102350, KAO_RS0102355, KAO_RS0104370, I6L88_RS04405, WP_002267507.1, KAO_RS0100625, KAO_RS0102365, KAO_RS0102370, KAO_RS0102380, KAO_RS0102375

Subsystem: Tryptophan metabolism